Pathway: Sulfur cycle - Congregicoccus parvus
KEGG pathway oba01320
Organism: Congregicoccus parvus (Prokaryotes > Bacteria > Verrucomicrobiota > Congregicoccus)
Projected from a reference pathway through KEGG orthologs, so not all of it need apply to this organism.
Only part of this genome's gene assignments is listed here.
Class: Pathway map

Assimilatory sulfate reduction, sulfate => H2S (module M00176, complete in this genome)
(1) Sulfate => Adenylyl sulfate. ATP + Sulfate <=> Diphosphate + Adenylyl sulfate (R00529, EC 2.7.7.4). Catalysed by sulfate adenylyltransferase subunit 2: cysD (ASA1KI_25750).
(2) Adenylyl sulfate => 3'-Phosphoadenylyl sulfate. ATP + Adenylyl sulfate <=> ADP + 3'-Phosphoadenylyl sulfate (R00509, EC 2.7.1.25). Catalysed by adenylylsulfate kinase: cysC (ASA1KI_25740).
(3) 3'-Phosphoadenylyl sulfate => Sulfite. Reaction R02021.
(4) Sulfite => Hydrogen sulfide. Hydrogen sulfide + 3 NADP+ + 3 H2O <=> Sulfite + 3 NADPH + 3 H+ (R00858, EC 1.8.1.2). Catalysed by sulfite reductase (NADPH) hemoprotein beta-component: cysI (ASA1KI_19650).

Further reactions
Hydrogen sulfide => L-Cysteine. O-Acetyl-L-serine + Hydrogen sulfide <=> L-Cysteine + Acetate (R00897, EC 2.5.1.47). Catalysed by cysteine synthase: cysK (ASA1KI_36670).

Modules complete in this genome
Cysteine biosynthesis, serine => cysteine (M00021)
Assimilatory sulfate reduction, sulfate => H2S (M00176)
